A KEGG organism pathway
Organism: Pseudoalteromonas maricaloris SCSIO 43202 (Prokaryotes > Bacteria > other Gammaproteobacteria > Pseudoalteromonas)
Projected from a reference pathway through KEGG orthologs, so not all of it need apply to this organism.

Reaction sequence 1
1. Pyruvate + Thiamin diphosphate => 2-(alpha-Hydroxyethyl)thiamine diphosphate. Pyruvate + Thiamin diphosphate <=> 2-(alpha-Hydroxyethyl)thiamine diphosphate + CO2 (R00014, EC 1.2.4.1). Catalysed by pyruvate dehydrogenase E1 component: aceE (CTT31_03640).
2. 2-(alpha-Hydroxyethyl)thiamine diphosphate + Enzyme N6-(lipoyl)lysine <=> [Dihydrolipoyllysine-residue acetyltransferase] S-acetyldihydrolipoyllysine + Thiamin diphosphate (R03270, EC 1.2.4.1). Catalysed by pyruvate dehydrogenase E1 component: aceE.
3. [Dihydrolipoyllysine-residue acetyltransferase] S-acetyldihydrolipoyllysine <=> Acetyl-CoA + Enzyme N6-(dihydrolipoyl)lysine. Acetyl-CoA + Enzyme N6-(dihydrolipoyl)lysine <=> CoA + [Dihydrolipoyllysine-residue acetyltransferase] S-acetyldihydrolipoyllysine (R02569, EC 2.3.1.12). Catalysed by pyruvate dehydrogenase E2 component (dihydrolipoyllysine-residue acetyltransferase): aceF (CTT31_03645).
- Alternative to steps 1-3: Pyruvate => Acetyl-CoA. Pyruvate + CoA + NAD+ <=> Acetyl-CoA + CO2 + NADH + H+ (R00209, EC 1.2.1.104). Catalysed by pyruvate dehydrogenase E1 component: aceE; dihydrolipoyl dehydrogenase: lpdA (CTT31_03650), CTT31_21930; pyruvate dehydrogenase E2 component (dihydrolipoyllysine-residue acetyltransferase): aceF.
4. Enzyme N6-(dihydrolipoyl)lysine <=> Enzyme N6-(lipoyl)lysine. Enzyme N6-(dihydrolipoyl)lysine + NAD+ <=> Enzyme N6-(lipoyl)lysine + NADH + H+ (R07618, EC 1.8.1.4). Catalysed by dihydrolipoyl dehydrogenase: lpdA, CTT31_21930.

Reaction sequence 2
1. Acetyl-CoA <=> Acetyl phosphate. Acetyl-CoA + Orthophosphate <=> CoA + Acetyl phosphate (R00230, EC 2.3.1.8). Catalysed by phosphate acetyltransferase: CTT31_10565.
2. Acetyl phosphate <=> Acetate. ATP + Acetate <=> ADP + Acetyl phosphate (R00315, EC 2.7.2.1). Catalysed by acetate kinase: CTT31_10560.

Reaction sequence 3
1. Phosphoenolpyruvate + CO2 => Oxaloacetate. Orthophosphate + Oxaloacetate <=> H2O + Phosphoenolpyruvate + CO2 (R00345, EC 4.1.1.31). Catalysed by phosphoenolpyruvate carboxylase: CTT31_20075.
2. Oxaloacetate <=> (S)-Malate. (S)-Malate + NAD+ <=> Oxaloacetate + NADH + H+ (R00342, EC 1.1.1.37). Catalysed by malate dehydrogenase: CTT31_13995.

Further reactions
- (S)-Malate <=> Pyruvate + CO2. (S)-Malate + NADP+ <=> Pyruvate + CO2 + NADPH + H+ (R00216, EC 1.1.1.40). Catalysed by malate dehydrogenase (oxaloacetate-decarboxylating)(NADP+): CTT31_01780.
- Pyruvate <=> Phosphoenolpyruvate. ATP + Pyruvate + H2O <=> AMP + Phosphoenolpyruvate + Orthophosphate (R00199, EC 2.7.9.2). Catalysed by pyruvate, water dikinase: CTT31_21385.
- Phosphoenolpyruvate => Pyruvate. ATP + Pyruvate <=> ADP + Phosphoenolpyruvate (R00200, EC 2.7.1.40). Catalysed by pyruvate kinase: pyk (CTT31_08480).
- Acetate <=> Acetyl adenylate. ATP + Acetate <=> Diphosphate + Acetyl adenylate (R00316, EC 6.2.1.1). Catalysed by acetyl-CoA synthetase: acs (CTT31_03200).
- Acetyl adenylate <=> Acetyl-CoA. Acetyl adenylate + CoA <=> AMP + Acetyl-CoA (R00236, EC 6.2.1.1). Catalysed by acetyl-CoA synthetase: acs.
- Acetyl-CoA => Acetoacetyl-CoA. 2 Acetyl-CoA <=> CoA + Acetoacetyl-CoA (R00238, EC 2.3.1.9). Catalysed by acetyl-CoA C-acetyltransferase: CTT31_09900.
- Acetyl-CoA => (S)-Malate. (S)-Malate + CoA <=> Acetyl-CoA + H2O + Glyoxylate (R00472, EC 2.3.3.9). Catalysed by malate synthase: CTT31_21460.
- (S)-Malate <=> Pyruvate. (S)-Malate + NAD+ <=> Pyruvate + CO2 + NADH + H+ (R00214, EC 1.1.1.38). Catalysed by malate dehydrogenase (oxaloacetate-decarboxylating): CTT31_09020.
- Acetyl-CoA => Malonyl-CoA. ATP + Acetyl-CoA + HCO3- <=> ADP + Orthophosphate + Malonyl-CoA (R00742, EC 6.4.1.2). Catalysed by acetyl-CoA carboxylase, biotin carboxylase subunit: accC (CTT31_02225); acetyl-CoA carboxylase carboxyl transferase subunit alpha: CTT31_11595; acetyl-CoA carboxylase carboxyl transferase subunit beta: CTT31_05580; acetyl-CoA carboxylase biotin carboxyl carrier protein: accB (CTT31_02230).
- Acetyl-CoA => alpha-Isopropylmalate. alpha-Isopropylmalate + CoA <=> Acetyl-CoA + 3-Methyl-2-oxobutanoic acid + H2O (R01213, EC 2.3.3.13). Catalysed by 2-isopropylmalate synthase: CTT31_00705.
- (R)-Lactate => Pyruvate. (R)-Lactate + 2 Ferricytochrome c <=> Pyruvate + 2 Ferrocytochrome c + 2 H+ (R00197, EC 1.1.2.4). Catalysed by D-lactate dehydrogenase (cytochrome): CTT31_07305.
- (R)-Lactate <=> Pyruvate. (R)-Lactate + NAD+ <=> Pyruvate + NADH + H+ (R00704, EC 1.1.1.28). Catalysed by D-lactate dehydrogenase: CTT31_10605.
- Oxaloacetate <=> Phosphoenolpyruvate. ATP + Oxaloacetate <=> ADP + Phosphoenolpyruvate + CO2 (R00341, EC 4.1.1.49). Catalysed by phosphoenolpyruvate carboxykinase (ATP): CTT31_16765.
- Phosphoenolpyruvate => Pyruvate. Nucleoside triphosphate + Pyruvate <=> NDP + Phosphoenolpyruvate (R02320, EC 2.7.1.40). Catalysed by pyruvate kinase: pyk.
- Oxaloacetate => Pyruvate. Oxaloacetate + 2 Sodium cation <=> Pyruvate + CO2 + 2 Sodium cation (R12212, EC 7.2.4.2). Catalysed by oxaloacetate decarboxylase (Na+ extruding) subunit alpha: oadA (CTT31_13180); oxaloacetate decarboxylase (Na+ extruding) subunit gamma: CTT31_13185; carboxybiotin decarboxylase: CTT31_13175.
- (S)-Malate <=> Fumarate. (S)-Malate <=> Fumarate + H2O (R01082, EC 4.2.1.2). Catalysed by fumarate hydratase, class I: CTT31_06220; fumarate hydratase, class II: aspA (CTT31_00190).
- Acetaldehyde <=> Acetate. Acetaldehyde + NADP+ + H2O <=> Acetate + NADPH + H+ (R00711, EC 1.2.1.-). Catalysed by aldehyde dehydrogenase: CTT31_10680.
- Ethanol <=> Acetaldehyde. Ethanol + NAD+ <=> Acetaldehyde + NADH + H+ (R00754, EC 1.1.1.1). Catalysed by S-(hydroxymethyl)glutathione dehydrogenase / alcohol dehydrogenase: CTT31_10325; alcohol dehydrogenase, propanol-preferring: CTT31_22780.
- (R)-S-Lactoylglutathione => (R)-Lactate. (R)-S-Lactoylglutathione + H2O <=> Glutathione + (R)-Lactate (R01736, EC 3.1.2.6). Catalysed by hydroxyacylglutathione hydrolase: CTT31_08455, gloB (CTT31_12420).
- (R)-Lactaldehyde <=> Methylglyoxal. (R)-Lactaldehyde + NAD+ <=> Methylglyoxal + NADH + H+ (R02527, EC 1.1.1.79). Catalysed by glyoxylate/hydroxypyruvate reductase: CTT31_12665.
- (R)-S-Lactoylglutathione <=> Methylglyoxal. (R)-S-Lactoylglutathione <=> Glutathione + Methylglyoxal (R02530, EC 4.4.1.5). Catalysed by lactoylglutathione lyase: CTT31_02865, CTT31_07080.

Name of this pathway: Pyruvate metabolism - Pseudoalteromonas maricaloris SCSIO 43202
KEGG pathway pfli00620
Class: Metabolism > Carbohydrate metabolism

Modules complete in this genome
- Phosphate acetyltransferase-acetate kinase pathway, acetyl-CoA => acetate (M00579)
- CAM (Crassulacean acid metabolism), dark (M00168)
- Pyruvate oxidation, pyruvate => acetyl-CoA (M00307)
